One subsystem of 167 (SBRG/bigg_models), a genome-scale metabolic model of an organism or community that the file does not name: 333 reactions and 244 genes (part 2 of 2).

- KDO(2)-lipid IV(A) [cytosol] + H2O [cytosol] + ATP [cytosol] -> Phosphate [cytosol] + ADP [cytosol] + KDO(2)-lipid IV(A) [periplasm] + H+ [cytosol]. KDO(2)-lipid IV A transport via ABC system (periplasm), encoded by UMNK88_1067.
- H+ [periplasm] + L-Lactate [periplasm] <-> L-Lactate [cytosol] + H+ [cytosol]. L-LACt2rpp, encoded by UMNK88_3724.
- L-alanine-D-glutamate [periplasm] + H+ [periplasm] -> H+ [cytosol] + L-alanine-D-glutamate [cytosol]. L-alanyl-D-glutamate transport in via proton symport (periplasm), encoded by UMNK88_2094 or UMNK88_4271 or UMNK88_4996 or UMNK88_745.
- H+ [periplasm] + L-alanine-L-glutamate [periplasm] -> L-alanine-L-glutamate [cytosol] + H+ [cytosol]. L-alanyl-L-glutamate transport in via proton symport (periplasm), encoded by UMNK88_2094 or UMNK88_4271 or UMNK88_4996 or UMNK88_745.
- H2O [cytosol] + L-Leucine [periplasm] + ATP [cytosol] -> Phosphate [cytosol] + H+ [cytosol] + L-Leucine [cytosol] + ADP [cytosol]. L-leucine transport via ABC system (periplasm), encoded by (UMNK88_4223 and UMNK88_4224 and UMNK88_4226 and UMNK88_4230 and UMNK88_4225) or (UMNK88_4223 and UMNK88_4224 and UMNK88_4226 and UMNK88_4227 and UMNK88_4225).
- H+ [periplasm] + L-Leucine [periplasm] <-> H+ [cytosol] + L-Leucine [cytosol]. L-leucine reversible transport via proton symport (periplasm), encoded by UMNK88_451.
- H+ [periplasm] + Lipoate [periplasm] -> Lipoate [cytosol] + H+ [cytosol]. Lipoate transport via proton symport (periplasm), no gene assigned.
- L-Lyxose [periplasm] + H+ [periplasm] -> H+ [cytosol] + L-Lyxose [cytosol]. L-Lyxose transport via proton symport (periplasm), encoded by UMNK88_4743.
- 2 H+ [periplasm] + D-Malate [periplasm] -> 2 H+ [cytosol] + D-Malate [cytosol]. D-Malate transport via proton symport (2 H) (periplasm), encoded by UMNK88_4307.
- H2O [cytosol] + Maltohexaose [periplasm] + ATP [cytosol] -> Phosphate [cytosol] + ADP [cytosol] + H+ [cytosol] + Maltohexaose [cytosol]. Maltohexaose transport via ABC system (periplasm), encoded by UMNK88_4888 and UMNK88_4887 and UMNK88_4886 and UMNK88_4889.
- H2O [cytosol] + Maltopentaose [periplasm] + ATP [cytosol] -> Phosphate [cytosol] + H+ [cytosol] + Maltopentaose [cytosol] + ADP [cytosol]. Maltopentaose transport via ABC system (periplasm), encoded by UMNK88_4888 and UMNK88_4887 and UMNK88_4886 and UMNK88_4889.
- ATP [cytosol] + H2O [cytosol] + Maltotriose [periplasm] -> Phosphate [cytosol] + ADP [cytosol] + H+ [cytosol] + Maltotriose [cytosol]. Maltotriose transport via ABC system (periplasm) (EC 3.6.3), encoded by UMNK88_4888 and UMNK88_4887 and UMNK88_4886 and UMNK88_4889.
- Maltotetraose [periplasm] + ATP [cytosol] + H2O [cytosol] -> Phosphate [cytosol] + ADP [cytosol] + Maltotetraose [cytosol] + H+ [cytosol]. Maltotetraose transport via ABC system (periplasm) (EC 3.6.3), encoded by UMNK88_4888 and UMNK88_4887 and UMNK88_4886 and UMNK88_4889.
- ATP [cytosol] + H2O [cytosol] + Maltose [periplasm] -> Phosphate [cytosol] + ADP [cytosol] + H+ [cytosol] + Maltose [cytosol]. Maltose transport via ABC system (periplasm) (EC 3.6.3.19), encoded by UMNK88_4888 and UMNK88_4887 and UMNK88_4886 and UMNK88_4889.
- Phosphoenolpyruvate [cytosol] + Maltose [periplasm] -> Pyruvate [cytosol] + Maltose 6'-phosphate [cytosol]. Maltose transport via PEP:Pyr PTS (periplasm), encoded by UMNK88_3019 and UMNK88_2080 and UMNK88_3017 and UMNK88_3018.
- D-Mannose 6-phosphate [periplasm] + 2 Phosphate [cytosol] -> 2 Phosphate [periplasm] + D-Mannose 6-phosphate [cytosol]. Mannose-6-phosphate transport via phosphate antiport (periplasm), encoded by UMNK88_4475.
- 2(alpha-D-Mannosyl)-D-glycerate [periplasm] + Phosphoenolpyruvate [cytosol] -> Pyruvate [cytosol] + 2(alpha-D-Mannosyl-6-phosphate)-D-glycerate [cytosol]. 2-O-alpha-mannosyl-D-glycerate transport via PEP:Pyr PTS (periplasm), encoded by UMNK88_767 and UMNK88_3017 and UMNK88_3018.
- D-Mannose [periplasm] + Phosphoenolpyruvate [cytosol] -> Pyruvate [cytosol] + D-Mannose 6-phosphate [cytosol]. D-mannose transport via PEP:Pyr PTS (periplasm), encoded by UMNK88_2287 and UMNK88_2288 and UMNK88_2289 and UMNK88_3017 and UMNK88_3018.
- Methanol [periplasm] <-> Methanol [cytosol]. Methanol reversible transport via diffusion (periplasm), spontaneous (no gene).
- D-Methionine [periplasm] + H2O [cytosol] + ATP [cytosol] -> Phosphate [cytosol] + H+ [cytosol] + D-Methionine [cytosol] + ADP [cytosol]. D-methionine transport via ABC system (periplasm), encoded by UMNK88_204 and UMNK88_205 and UMNK88_203.
- ATP [cytosol] + H2O [cytosol] + L-Methionine Sulfoxide [periplasm] -> ADP [cytosol] + Phosphate [cytosol] + L-Methionine Sulfoxide [cytosol] + H+ [cytosol]. L-methionine S-oxide transport via ABC system (periplasm), no gene assigned.
- H2O [cytosol] + L-methionine-R-sulfoxide [periplasm] + ATP [cytosol] -> H+ [cytosol] + ADP [cytosol] + L-methionine-R-sulfoxide [cytosol] + Phosphate [cytosol]. L-methionine R-oxide transport via ABC system (periplasm), no gene assigned.
- ATP [cytosol] + H2O [cytosol] + L-Methionine [periplasm] -> L-Methionine [cytosol] + Phosphate [cytosol] + H+ [cytosol] + ADP [cytosol]. L-methionine transport via ABC system (periplasm), encoded by UMNK88_204 and UMNK88_205 and UMNK88_203.
- Phosphoenolpyruvate [cytosol] + D-Mannitol [periplasm] -> Pyruvate [cytosol] + D-Mannitol 1-phosphate [cytosol]. Mannitol transport via PEP:Pyr PTS (periplasm), encoded by UMNK88_4385 and UMNK88_3017 and UMNK88_3018.
- H+ [periplasm] + Mn2+ [periplasm] -> Mn2+ [cytosol] + H+ [cytosol]. Manganese (Mn+2) transport in via proton symport (periplasm), encoded by UMNK88_2991.
- H2O [cytosol] + ATP [cytosol] + methanesulfonate [periplasm] -> Phosphate [cytosol] + ADP [cytosol] + methanesulfonate [cytosol] + H+ [cytosol]. Methanesulfonate transport via ABC system (periplasm), encoded by UMNK88_1091 and UMNK88_1088 and UMNK88_1089.
- Nicotinate [periplasm] -> Nicotinate [cytosol]. Nicotinic acid uptake (periplasm), no gene assigned.
- NMN [periplasm] -> NMN [cytosol]. NMN permease (periplasm), encoded by UMNK88_790.
- H2O [cytosol] + NMN [periplasm] -> alpha-D-Ribose 5-phosphate [cytosol] + H+ [cytosol] + Nicotinamide [cytosol]. NMN transport via NMN glycohydrolase (periplasm) (EC 3.2.2.14), no gene assigned.
- Orotate [periplasm] + 2 H+ [periplasm] -> Orotate [cytosol] + 2 H+ [cytosol]. Orotate transport via proton symport (2 H) (periplasm), encoded by UMNK88_4307.
- 1,2-didodecanoyl-sn-glycerol 3-phosphate [cytosol] + H2O [cytosol] + ATP [cytosol] -> H+ [cytosol] + ADP [cytosol] + Phosphate [cytosol] + 1,2-didodecanoyl-sn-glycerol 3-phosphate [periplasm]. Phosphatidate transport via ABC system (n-C12:0, periplasm), encoded by UMNK88_1067.
- 1,2-ditetradecanoyl-sn-glycerol 3-phosphate [cytosol] + H2O [cytosol] + ATP [cytosol] -> Phosphate [cytosol] + H+ [cytosol] + ADP [cytosol] + 1,2-ditetradecanoyl-sn-glycerol 3-phosphate [periplasm]. Phosphatidate transport via ABC system (n-C14:0, periplasm), encoded by UMNK88_1067.
- 1,2-ditetradec-7-enoyl-sn-glycerol 3-phosphate [cytosol] + H2O [cytosol] + ATP [cytosol] -> Phosphate [cytosol] + 1,2-ditetradec-7-enoyl-sn-glycerol 3-phosphate [periplasm] + H+ [cytosol] + ADP [cytosol]. Phosphatidate transport via ABC system (n-C14:1, periplasm), encoded by UMNK88_1067.
- 1,2-dihexadecanoyl-sn-glycerol 3-phosphate [cytosol] + H2O [cytosol] + ATP [cytosol] -> Phosphate [cytosol] + ADP [cytosol] + 1,2-dihexadecanoyl-sn-glycerol 3-phosphate [periplasm] + H+ [cytosol]. Phosphatidate transport via ABC system (n-C16:0, periplasm), encoded by UMNK88_1067.
- ATP [cytosol] + 1,2-dihexadec-9-enoyl-sn-glycerol 3-phosphate [cytosol] + H2O [cytosol] -> H+ [cytosol] + ADP [cytosol] + Phosphate [cytosol] + 1,2-dihexadec-9-enoyl-sn-glycerol 3-phosphate [periplasm]. Phosphatidate transport via ABC system (n-C16:1, periplasm), encoded by UMNK88_1067.
- ATP [cytosol] + H2O [cytosol] + 1,2-dioctadecanoyl-sn-glycerol 3-phosphate [cytosol] -> Phosphate [cytosol] + ADP [cytosol] + H+ [cytosol] + 1,2-dioctadecanoyl-sn-glycerol 3-phosphate [periplasm]. Phosphatidate transport via ABC system (n-C18:0, periplasm), encoded by UMNK88_1067.
- H2O [cytosol] + ATP [cytosol] + 1,2-dioctadec-11-enoyl-sn-glycerol 3-phosphate [cytosol] -> 1,2-dioctadec-11-enoyl-sn-glycerol 3-phosphate [periplasm] + H+ [cytosol] + Phosphate [cytosol] + ADP [cytosol]. Phosphatidate transport via ABC system (n-C18:1, periplasm), encoded by UMNK88_1067.
- H+ [periplasm] + Phenylacetaldehyde [periplasm] <-> H+ [cytosol] + Phenylacetaldehyde [cytosol]. Phenylacetaldehyde reversible transport via proton symport (periplasm), no gene assigned.
- ATP [cytosol] + H2O [cytosol] + phosphatidylethanolamine (didodecanoyl, n-C12:0) [cytosol] -> Phosphate [cytosol] + phosphatidylethanolamine (didodecanoyl, n-C12:0) [periplasm] + H+ [cytosol] + ADP [cytosol]. Phosphatidylethanolamine transport via ABC system (n-C12:0, periplasm), encoded by UMNK88_1067.
- ATP [cytosol] + phosphatidylethanolamine (ditetradecanoyl, n-C14:0) [cytosol] + H2O [cytosol] -> Phosphate [cytosol] + ADP [cytosol] + H+ [cytosol] + phosphatidylethanolamine (ditetradecanoyl, n-C14:0) [periplasm]. Phosphatidylethanolamine transport via ABC system (n-C14:0, periplasm), encoded by UMNK88_1067.
- ATP [cytosol] + phosphatidylethanolamine (ditetradec-7-enoyl, n-C14:1) [cytosol] + H2O [cytosol] -> Phosphate [cytosol] + ADP [cytosol] + phosphatidylethanolamine (ditetradec-7-enoyl, n-C14:1) [periplasm] + H+ [cytosol]. Phosphatidylethanolamine transport via ABC system (n-C14:1, periplasm), encoded by UMNK88_1067.
- phosphatidylethanolamine (dihexadecanoyl, n-C16:0) [cytosol] + ATP [cytosol] + H2O [cytosol] -> Phosphate [cytosol] + H+ [cytosol] + phosphatidylethanolamine (dihexadecanoyl, n-C16:0) [periplasm] + ADP [cytosol]. Phosphatidylethanolamine transport via ABC system (n-C16:0, periplasm), encoded by UMNK88_1067.
- phosphatidylethanolamine (dihexadec-9enoyl, n-C16:1) [cytosol] + H2O [cytosol] + ATP [cytosol] -> ADP [cytosol] + phosphatidylethanolamine (dihexadec-9enoyl, n-C16:1) [periplasm] + Phosphate [cytosol] + H+ [cytosol]. Phosphatidylethanolamine transport via ABC system (n-C16:1, periplasm), encoded by UMNK88_1067.
- phosphatidylethanolamine (dioctadecanoyl, n-C18:0) [cytosol] + H2O [cytosol] + ATP [cytosol] -> Phosphate [cytosol] + ADP [cytosol] + phosphatidylethanolamine (dioctadecanoyl, n-C18:0) [periplasm] + H+ [cytosol]. Phosphatidylethanolamine transport via ABC system (n-C18:0, periplasm), encoded by UMNK88_1067.
- phosphatidylethanolamine (dioctadec-11-enoyl, n-C18:1) [cytosol] + ATP [cytosol] + H2O [cytosol] -> ADP [cytosol] + H+ [cytosol] + Phosphate [cytosol] + phosphatidylethanolamine (dioctadec-11-enoyl, n-C18:1) [periplasm]. Phosphatidylethanolamine transport via ABC system (n-C18:1, periplasm), encoded by UMNK88_1067.
- H2O [cytosol] + Phosphatidylglycerol (didodecanoyl, n-C12:0) [cytosol] + ATP [cytosol] -> ADP [cytosol] + Phosphatidylglycerol (didodecanoyl, n-C12:0) [periplasm] + Phosphate [cytosol] + H+ [cytosol]. Phosphatidylglycerol transport via ABC system (n-C12:0, periplasm), encoded by UMNK88_1067.
- ATP [cytosol] + H2O [cytosol] + Phosphatidylglycerol (ditetradecanoyl, n-C14:0) [cytosol] -> ADP [cytosol] + Phosphate [cytosol] + Phosphatidylglycerol (ditetradecanoyl, n-C14:0) [periplasm] + H+ [cytosol]. Phosphatidylglycerol transport via ABC system (n-C14:0, periplasm), encoded by UMNK88_1067.
- Phosphatidylglycerol (ditetradec-7-enoyl, n-C14:1) [cytosol] + H2O [cytosol] + ATP [cytosol] -> ADP [cytosol] + Phosphatidylglycerol (ditetradec-7-enoyl, n-C14:1) [periplasm] + Phosphate [cytosol] + H+ [cytosol]. Phosphatidylglycerol transport via ABC system (n-C14:1, periplasm), encoded by UMNK88_1067.
- Phosphatidylglycerol (dihexadecanoyl, n-C16:0) [cytosol] + H2O [cytosol] + ATP [cytosol] -> Phosphate [cytosol] + H+ [cytosol] + Phosphatidylglycerol (dihexadecanoyl, n-C16:0) [periplasm] + ADP [cytosol]. Phosphatidylglycerol transport via ABC system (n-C16:0, periplasm), encoded by UMNK88_1067.
- Phosphatidylglycerol (dihexadec-9-enoyl, n-C16:1) [cytosol] + H2O [cytosol] + ATP [cytosol] -> ADP [cytosol] + Phosphatidylglycerol (dihexadec-9-enoyl, n-C16:1) [periplasm] + H+ [cytosol] + Phosphate [cytosol]. Phosphatidylglycerol transport via ABC system (n-C16:1, periplasm), encoded by UMNK88_1067.
- Phosphatidylglycerol (dioctadecanoyl, n-C18:0) [cytosol] + H2O [cytosol] + ATP [cytosol] -> H+ [cytosol] + Phosphate [cytosol] + Phosphatidylglycerol (dioctadecanoyl, n-C18:0) [periplasm] + ADP [cytosol]. Phosphatidylglycerol transport via ABC system (n-C18:0, periplasm), encoded by UMNK88_1067.
- Phosphatidylglycerol (dioctadec-11-enoyl, n-C18:1) [cytosol] + H2O [cytosol] + ATP [cytosol] -> ADP [cytosol] + Phosphatidylglycerol (dioctadec-11-enoyl, n-C18:1) [periplasm] + Phosphate [cytosol] + H+ [cytosol]. Phosphatidylglycerol transport via ABC system (n-C18:1, periplasm), encoded by UMNK88_1067.
- H2O [cytosol] + Phosphatidylglycerophosphate (didodecanoyl, n-C12:0) [cytosol] + ATP [cytosol] -> H+ [cytosol] + Phosphate [cytosol] + Phosphatidylglycerophosphate (didodecanoyl, n-C12:0) [periplasm] + ADP [cytosol]. Phosphatidylglycerophosphate transport via ABC system (n-C12:0, periplasm), encoded by UMNK88_1067.
- ATP [cytosol] + H2O [cytosol] + Phosphatidylglycerophosphate (ditetradecanoyl, n-C14:0) [cytosol] -> Phosphate [cytosol] + ADP [cytosol] + Phosphatidylglycerophosphate (ditetradecanoyl, n-C14:0) [periplasm] + H+ [cytosol]. Phosphatidylglycerophosphate transport via ABC system (n-C14:0, periplasm), encoded by UMNK88_1067.
- ATP [cytosol] + H2O [cytosol] + Phosphatidylglycerophosphate (ditetradec-7-enoyl, n-C14:1) [cytosol] -> H+ [cytosol] + Phosphate [cytosol] + Phosphatidylglycerophosphate (ditetradec-7-enoyl, n-C14:1) [periplasm] + ADP [cytosol]. Phosphatidylglycerophosphate transport via ABC system (n-C14:1, periplasm), encoded by UMNK88_1067.
- H2O [cytosol] + Phosphatidylglycerophosphate (dihexadecanoyl, n-C16:0) [cytosol] + ATP [cytosol] -> ADP [cytosol] + Phosphate [cytosol] + H+ [cytosol] + Phosphatidylglycerophosphate (dihexadecanoyl, n-C16:0) [periplasm]. Phosphatidylglycerophosphate transport via ABC system (n-C16:0, periplasm), encoded by UMNK88_1067.
- ATP [cytosol] + Phosphatidylglycerophosphate (dihexadec-9-enoyl, n-C16:1) [cytosol] + H2O [cytosol] -> Phosphate [cytosol] + H+ [cytosol] + ADP [cytosol] + Phosphatidylglycerophosphate (dihexadec-9-enoyl, n-C16:1) [periplasm]. Phosphatidylglycerophosphate transport via ABC system (n-C16:1, periplasm), encoded by UMNK88_1067.
- ATP [cytosol] + Phosphatidylglycerophosphate (dioctadecanoyl, n-C18:0) [cytosol] + H2O [cytosol] -> Phosphate [cytosol] + H+ [cytosol] + ADP [cytosol] + Phosphatidylglycerophosphate (dioctadecanoyl, n-C18:0) [periplasm]. Phosphatidylglycerophosphate transport via ABC system (n-C18:0, periplasm), encoded by UMNK88_1067.
- H2O [cytosol] + Phosphatidylglycerophosphate (dioctadec-11-enoyl, n-C18:1) [cytosol] + ATP [cytosol] -> ADP [cytosol] + Phosphatidylglycerophosphate (dioctadec-11-enoyl, n-C18:1) [periplasm] + Phosphate [cytosol] + H+ [cytosol]. Phosphatidylglycerophosphate transport via ABC system (n-C18:1, periplasm), encoded by UMNK88_1067.
- H2O [cytosol] + ATP [cytosol] + Protoheme [cytosol] -> Phosphate [cytosol] + ADP [cytosol] + Protoheme [periplasm] + H+ [cytosol]. Protoheme transport via ABC system (periplasm) (EC 3.6.3.41), encoded by UMNK88_2748 and UMNK88_2747 and UMNK88_2746 and UMNK88_2745 and UMNK88_2744.
- H+ [periplasm] + L-Phenylalanine [periplasm] <-> H+ [cytosol] + L-Phenylalanine [cytosol]. L-phenylalanine reversible transport via proton symport (periplasm), encoded by UMNK88_1876 or UMNK88_110 or UMNK88_605.
- Sodium [periplasm] + (R)-Pantothenate [periplasm] -> (R)-Pantothenate [cytosol] + Sodium [cytosol]. Pantothenate sodium symporter (periplasm), encoded by UMNK88_4018.
- Propanal [cytosol] <-> Propanal [periplasm]. Propanal transport via channel (periplasm), no gene assigned.
- Sodium [periplasm] + Propionate (n-C3:0) [periplasm] -> Propionate (n-C3:0) [cytosol] + Sodium [cytosol]. Na+/Propionate symporter (periplasm), encoded by UMNK88_1172.
- H+ [periplasm] + Phenylpropanoate [periplasm] <-> H+ [cytosol] + Phenylpropanoate [cytosol]. 3-phenylpropionate transport via proton symport, reversible (periplasm), encoded by UMNK88_3188.
- L-Prolinylglycine [periplasm] + H2O [cytosol] + ATP [cytosol] -> Phosphate [cytosol] + H+ [cytosol] + L-Prolinylglycine [cytosol] + ADP [cytosol]. L-Prolinylglycine (Pro-Gly) transport via ABC system (periplasm), encoded by UMNK88_4326 and UMNK88_4324 and UMNK88_4323 and UMNK88_4322 and UMNK88_4321.
- H2O [cytosol] + L-Proline [periplasm] + ATP [cytosol] -> ADP [cytosol] + L-Proline [cytosol] + H+ [cytosol] + Phosphate [cytosol]. L-proline transport via ABC system (periplasm), encoded by UMNK88_3346 and UMNK88_3347 and UMNK88_3348.
- H+ [periplasm] + L-Proline [periplasm] <-> L-Proline [cytosol] + H+ [cytosol]. L-proline reversible transport via proton symport (periplasm), encoded by UMNK88_4975.
- Sodium [periplasm] + L-Proline [periplasm] -> Sodium [cytosol] + L-Proline [cytosol]. Na+/Proline-L symporter (periplasm), encoded by UMNK88_1172.
- H+ [periplasm] + psicoselysine [periplasm] -> psicoselysine [cytosol] + H+ [cytosol]. Psicoselysine transport via proton symport (periplasm), encoded by UMNK88_4136.
- H2O [cytosol] + Putrescine [periplasm] + ATP [cytosol] -> H+ [cytosol] + Phosphate [cytosol] + ADP [cytosol] + Putrescine [cytosol]. Putrescine transport via ABC system (periplasm) (EC 3.6.3.31), encoded by (UMNK88_950 and UMNK88_951 and UMNK88_952 and UMNK88_953) or (UMNK88_1456 and UMNK88_1455 and UMNK88_1395 and UMNK88_1394) or (UMNK88_1843 and UMNK88_1844 and UMNK88_1845 and UMNK88_1846).
- Ornithine [cytosol] + Putrescine [periplasm] <-> Ornithine [periplasm] + Putrescine [cytosol]. Putrescine/ornithine antiporter (periplasm), encoded by UMNK88_728.
- L-Arginine [periplasm] + Ornithine [cytosol] <-> L-Arginine [cytosol] + Ornithine [periplasm]. Arginine/ornithine antiporter (periplasm), encoded by UMNK88_2064.
- Agmatine [cytosol] + L-Arginine [periplasm] <-> L-Arginine [cytosol] + Agmatine [periplasm]. Arginine/agmatine antiport (periplasm), encoded by UMNK88_4979.
- H+ [periplasm] + L-Arginine [cytosol] -> L-Arginine [periplasm] + H+ [cytosol]. L-arginine transport out via proton antiport (cytoplasm to periplasm), encoded by UMNK88_3619.
- L-Arginine [periplasm] + H2O [cytosol] + ATP [cytosol] -> Phosphate [cytosol] + H+ [cytosol] + L-Arginine [cytosol] + ADP [cytosol]. L-arginine transport via ABC system (periplasm) (EC 3.6.3.21), encoded by (UMNK88_2861 and UMNK88_2858 and UMNK88_2857 and UMNK88_2859) or (UMNK88_959 and UMNK88_956 and UMNK88_957 and UMNK88_960 and UMNK88_958).
- H2O [cytosol] + Ornithine [periplasm] + ATP [cytosol] -> Ornithine [cytosol] + ADP [cytosol] + H+ [cytosol] + Phosphate [cytosol]. Ornithine transport via ABC system (periplasm) (EC 3.6.3.21), encoded by UMNK88_2861 and UMNK88_2858 and UMNK88_2857 and UMNK88_2859.
- Putrescine [periplasm] + H+ [periplasm] -> Putrescine [cytosol] + H+ [cytosol]. Putrescine transport in via proton symport, encoded by UMNK88_1629 or UMNK88_728.
- Pyridoxamine [periplasm] -> Pyridoxamine [cytosol]. Pyridoxamine import, no gene assigned.
- Pyridoxine [periplasm] -> Pyridoxine [cytosol]. Pyridoxine import, no gene assigned.
- Pyridoxal [periplasm] -> Pyridoxal [cytosol]. Pyridoxal import, no gene assigned.
- Quinate [periplasm] <-> Quinate [cytosol]. Quinate transport (periplasm), no gene assigned.
- H2O [cytosol] + ATP [cytosol] + D-Ribose [periplasm] -> Phosphate [cytosol] + ADP [cytosol] + H+ [cytosol] + D-Ribose [cytosol]. D-ribose transport via ABC system (periplasm) (EC 3.6.3.17), encoded by (UMNK88_5177 and UMNK88_5174 and UMNK88_5175 and UMNK88_5176) or (UMNK88_4561 and UMNK88_4563 and UMNK88_4562 and UMNK88_4560) or (UMNK88_4952 and UMNK88_4953 and UMNK88_4951).
- H+ [periplasm] + L-Rhamnose [periplasm] -> L-Rhamnose [cytosol] + H+ [cytosol]. L-rhamnose transport via proton symport (periplasm), encoded by UMNK88_4743.
- D-Sorbitol [periplasm] + Phosphoenolpyruvate [cytosol] -> D-Sorbitol 6-phosphate [cytosol] + Pyruvate [cytosol]. D-sorbitol transport via PEP:Pyr PTS (periplasm), encoded by UMNK88_3017 and UMNK88_3018 and UMNK88_3374 and UMNK88_3376 and UMNK88_3375.
- L-Serine [periplasm] + H+ [periplasm] <-> L-Serine [cytosol] + H+ [cytosol]. L-serine reversible transport via proton symport (periplasm), encoded by UMNK88_3481 or UMNK88_3871.
- L-Serine [periplasm] + Sodium [periplasm] -> Sodium [cytosol] + L-Serine [cytosol]. L-serine via sodium symport (periplasm), encoded by UMNK88_3845.
- H+ [periplasm] + Shikimate [periplasm] -> H+ [cytosol] + Shikimate [cytosol]. Shikimate transport in via proton symport (periplasm), encoded by UMNK88_2503.
- Sucrose [periplasm] + Phosphoenolpyruvate [cytosol] -> Pyruvate [cytosol] + Sucrose 6-phosphate [cytosol]. Sucrose transport via PEP:Pyr  (periplasm), encoded by UMNK88_3019 and UMNK88_3032 and UMNK88_3017 and UMNK88_3018.
- ATP [cytosol] + H2O [cytosol] + sulfoacetate [periplasm] -> H+ [cytosol] + Phosphate [cytosol] + sulfoacetate [cytosol] + ADP [cytosol]. Sulfoacetate transport via ABC system (periplasm), encoded by UMNK88_1091 and UMNK88_1088 and UMNK88_1089.
- 3 H+ [periplasm] + D-tartrate [periplasm] -> D-tartrate [cytosol] + 3 H+ [cytosol]. D-tartrate transport via proton symport (3 H) (periplasm), encoded by UMNK88_4987.
- H2O [cytosol] + Taurine [periplasm] + ATP [cytosol] -> Taurine [cytosol] + Phosphate [cytosol] + H+ [cytosol] + ADP [cytosol]. Taurine transport via ABC system (periplasm) (EC 3.6.3.36), encoded by UMNK88_415 and UMNK88_416 and UMNK88_417.
- protein disulfide isomerase II (oxidized) [periplasm] + fused thiol:disulfide interchange protein (reduced) [cytosol] -> protein disulfide isomerase II (reduced) [periplasm] + fused thiol:disulfide interchange protein (oxidized) [cytosol]. Thiol:disulfide reductase (DsbC), encoded by UMNK88_3586 and UMNK88_5074.
- fused thiol:disulfide interchange protein (reduced) [cytosol] + periplasmic disulfide isomerase/thiol-disulphide oxidase (oxidized) [periplasm] -> periplasmic disulfide isomerase/thiol-disulphide oxidase (reduced) [periplasm] + fused thiol:disulfide interchange protein (oxidized) [cytosol]. Thiol:disulfide reductase (DsbG), encoded by UMNK88_5074 and UMNK88_639.
- H+ [periplasm] + Thymidine [periplasm] -> H+ [cytosol] + Thymidine [cytosol]. Thymidine transport in via proton symport (periplasm), encoded by UMNK88_2992 or UMNK88_3663.
- H+ [periplasm] + Thymidine [periplasm] <-> H+ [cytosol] + Thymidine [cytosol]. THMDt2rpp, encoded by UMNK88_3007.
- H2O [cytosol] + Thiamin [periplasm] + ATP [cytosol] -> H+ [cytosol] + Phosphate [cytosol] + Thiamin [cytosol] + ADP [cytosol]. Thiamine transport via ABC system (periplasm), encoded by UMNK88_66 and UMNK88_65 and UMNK88_64.
- Thymine [cytosol] + H+ [periplasm] -> H+ [cytosol] + Thymine [periplasm]. Thymine transport out via proton antiport (periplasm), no gene assigned.
- Phosphoenolpyruvate [cytosol] + Trehalose [periplasm] -> Pyruvate [cytosol] + alpha,alpha'-Trehalose 6-phosphate [cytosol]. Trehalose transport via PEP:Pyr PTS (periplasm) (EC 2.7.1.69), encoded by UMNK88_3019 and UMNK88_3017 and UMNK88_3018 and UMNK88_5187.
- L-Tryptophan [periplasm] + H+ [periplasm] <-> H+ [cytosol] + L-Tryptophan [cytosol]. L-tryptophan reversible transport via proton symport (periplasm), encoded by UMNK88_3921 or UMNK88_4518 or UMNK88_1876 or UMNK88_110.
- H+ [periplasm] + L-Tyrosine [periplasm] <-> H+ [cytosol] + L-Tyrosine [cytosol]. L-tyrosine reversible transport via proton symport (periplasm), encoded by UMNK88_1876 or UMNK88_2381 or UMNK88_110 or UMNK88_605.
- H+ [periplasm] + Uracil [periplasm] -> H+ [cytosol] + Uracil [cytosol]. Uracil transport in via proton symport (periplasm), encoded by UMNK88_3093.
- Uracil [periplasm] + H+ [periplasm] <-> H+ [cytosol] + Uracil [cytosol]. URAt2rpp, encoded by UMNK88_1161.
- Urea [periplasm] <-> Urea [cytosol]. Urea transport via facilitate diffusion (periplasm), encoded by UMNK88_4764.
- Uridine [periplasm] + H+ [periplasm] -> H+ [cytosol] + Uridine [cytosol]. Uridine transport in via proton symport (periplasm), encoded by UMNK88_2992 or UMNK88_3663.
- H+ [periplasm] + Uridine [periplasm] <-> H+ [cytosol] + Uridine [cytosol]. URIt2rpp, encoded by UMNK88_3007.
- ATP [cytosol] + H2O [cytosol] + L-Valine [periplasm] -> ADP [cytosol] + L-Valine [cytosol] + Phosphate [cytosol] + H+ [cytosol]. L-valine transport via ABC system (periplasm), encoded by UMNK88_4223 and UMNK88_4224 and UMNK88_4226 and UMNK88_4230 and UMNK88_4225.
- L-Valine [periplasm] + H+ [periplasm] <-> H+ [cytosol] + L-Valine [cytosol]. L-valine reversible transport via proton symport (periplasm), encoded by UMNK88_451 or (UMNK88_3352 and UMNK88_3351).
- H+ [periplasm] + Xanthine [periplasm] -> H+ [cytosol] + Xanthine [cytosol]. Xanthine transport in via proton symport (periplasm), encoded by UMNK88_4459 or UMNK88_3574.
- Xanthine [periplasm] <-> Xanthine [cytosol]. Xanthine reversible transport (periplasm), no gene assigned.
- H+ [periplasm] + Xanthosine [periplasm] <-> Xanthosine [cytosol] + H+ [cytosol]. Xanthosine transport via proton symport (periplasm), encoded by UMNK88_3007.
- H+ [periplasm] + L-Xylulose [periplasm] -> L-Xylulose [cytosol] + H+ [cytosol]. L-xylulose transport in via proton symport (periplasm), encoded by UMNK88_4362 and UMNK88_4363 and UMNK88_4364.
- H2O [cytosol] + D-Xylose [periplasm] + ATP [cytosol] -> H+ [cytosol] + ADP [cytosol] + Phosphate [cytosol] + D-Xylose [cytosol]. D-xylose transport via ABC system (periplasm), encoded by UMNK88_4351 and UMNK88_4352 and UMNK88_4353.
- H+ [periplasm] + D-Xylose [periplasm] -> D-Xylose [cytosol] + H+ [cytosol]. D-xylose transport in via proton symport (periplasm), encoded by UMNK88_4885.
- H+ [periplasm] + 1-deoxy-D-xylulose [periplasm] -> 1-deoxy-D-xylulose [cytosol] + H+ [cytosol]. 1-deoxy-d-xyluose transport, no gene assigned.
- H+ [periplasm] + 4-Hydroxy-L-threonine [periplasm] <-> H+ [cytosol] + 4-Hydroxy-L-threonine [cytosol]. 4-hydroxy-L-threonine transport, encoded by UMNK88_3871.
- N-Acetyl-D-galactosamine [periplasm] + Phosphoenolpyruvate [cytosol] -> Pyruvate [cytosol] + N Acetyl D galactosamine 6 phosphate [cytosol]. N-Acetyl-D-galactosamine transport via PEP:Pyr PTS  (periplasm), encoded by UMNK88_3890 and UMNK88_3891 and UMNK88_3892 and UMNK88_3893 and UMNK88_3894.
- L-Arabinose [periplasm] + H2O [cytosol] + ATP [cytosol] -> Phosphate [cytosol] + H+ [cytosol] + L-Arabinose [cytosol] + ADP [cytosol]. L-arabinose transport via ABC system (periplasm) (EC 3.6.3.17), encoded by UMNK88_2371 and UMNK88_2370 and UMNK88_2369.
- H+ [periplasm] + L-Arabinose [periplasm] <-> H+ [cytosol] + L-Arabinose [cytosol]. L-arabinose transport via proton symport (periplasm), encoded by UMNK88_3526.
- L-Arabinose [cytosol] + H+ [periplasm] -> H+ [cytosol] + L-Arabinose [periplasm]. L-arabinose transport via proton antiport (periplasm), encoded by UMNK88_1949.
- H+ [periplasm] + L-Lysine [periplasm] + 1,5-Diaminopentane [cytosol] -> L-Lysine [cytosol] + 1,5-Diaminopentane [periplasm] + H+ [cytosol]. Lysine/Cadaverine antiporter (periplasm), encoded by UMNK88_4999.
- L-Lysine [cytosol] + H+ [periplasm] -> L-Lysine [periplasm] + H+ [cytosol]. L-lysine transport out via proton antiport (cytoplasm to periplasm), encoded by UMNK88_3619.
- L-Lysine [periplasm] + H2O [cytosol] + ATP [cytosol] -> Phosphate [cytosol] + ADP [cytosol] + L-Lysine [cytosol] + H+ [cytosol]. L-lysine transport via ABC system (periplasm) (EC 3.6.3.21), encoded by UMNK88_2861 and UMNK88_2858 and UMNK88_2857 and UMNK88_2859.
- L-Lysine [periplasm] + H+ [periplasm] -> L-Lysine [cytosol] + H+ [cytosol]. L-lysine transport in via proton symport (periplasm), encoded by UMNK88_2701.
- H+ [periplasm] + Citrate [cytosol] -> H+ [cytosol] + Citrate [periplasm]. Citrate transport out via proton antiport (periplasm), no gene assigned.
- Succinate [cytosol] + Citrate [periplasm] -> Succinate [periplasm] + Citrate [cytosol]. Citrate transport via succinate antiport (periplasm), encoded by UMNK88_648.
- Succinate [periplasm] + 2 H+ [periplasm] -> Succinate [cytosol] + 2 H+ [cytosol]. Succinate transport via proton symport (2 H) (periplasm), encoded by UMNK88_4307.
- L-Aspartate [periplasm] + Succinate [cytosol] -> Succinate [periplasm] + L-Aspartate [cytosol]. Succinate:aspartate antiporter (periplasm), encoded by UMNK88_5076 or UMNK88_4987 or UMNK88_657. Closed in the default model.
- Succinate [periplasm] + 3 H+ [periplasm] -> Succinate [cytosol] + 3 H+ [cytosol]. Succintate transport via proton symport (3 H) (periplasm), encoded by UMNK88_4987 or UMNK88_5076.
- Succinate [cytosol] + H+ [periplasm] -> H+ [cytosol] + Succinate [periplasm]. Succinate transport out via proton antiport (periplasm), no gene assigned.
- Succinate [cytosol] + L-tartrate [periplasm] <-> L-tartrate [cytosol] + Succinate [periplasm]. Tartrate/succinate antiporter (periplasm), encoded by UMNK88_3815.
- Succinate [cytosol] + Fumarate [periplasm] -> Succinate [periplasm] + Fumarate [cytosol]. Succinate:fumarate antiporter (periplasm), encoded by UMNK88_4987 or UMNK88_657 or UMNK88_5076. Closed in the default model.
- Succinate [cytosol] + L-Malate [periplasm] -> Succinate [periplasm] + L-Malate [cytosol]. Succinate:malate antiporter (periplasm), encoded by UMNK88_5076 or UMNK88_4987 or UMNK88_657. Closed in the default model.
- L-Malate [cytosol] + H+ [periplasm] -> L-Malate [periplasm] + H+ [cytosol]. L-malate transport out via proton antiport (periplasm), no gene assigned.
- 2 H+ [periplasm] + L-Malate [periplasm] -> L-Malate [cytosol] + 2 H+ [cytosol]. Malate transport via proton symport (2 H) (periplasm), encoded by UMNK88_4307.
- 3 H+ [periplasm] + L-Malate [periplasm] -> 3 H+ [cytosol] + L-Malate [cytosol]. Malate transport via proton symport (3 H) (periplasm), encoded by UMNK88_4987 or UMNK88_5076.
- Succinate [cytosol] + D-tartrate [periplasm] -> Succinate [periplasm] + D-tartrate [cytosol]. Succinate:D-tartrate antiporter (periplasm), encoded by UMNK88_4987. Closed in the default model.
- H2O [cytosol] + ATP [cytosol] + D-Carnitine [periplasm] -> D-Carnitine [cytosol] + ADP [cytosol] + Phosphate [cytosol] + H+ [cytosol]. D-carnitine transport via ABC system (periplasm), encoded by UMNK88_3346 and UMNK88_3347 and UMNK88_3348.
- H+ [periplasm] + D-Carnitine [periplasm] <-> D-Carnitine [cytosol] + H+ [cytosol]. D-carnitine outward transport (H+ antiport), encoded by UMNK88_4975.
- D-Carnitine [cytosol] + L-Carnitine [periplasm] -> D-Carnitine [periplasm] + L-Carnitine [cytosol]. L-carnitine/D-carnitine antiporter (periplasm), encoded by UMNK88_40.
- ATP [cytosol] + H2O [cytosol] + L-Cysteine [cytosol] -> H+ [cytosol] + ADP [cytosol] + Phosphate [cytosol] + L-Cysteine [periplasm]. L-cysteine export via ABC system (cytoplasm to periplasm) (EC 3.6.3.21), encoded by UMNK88_982 and UMNK88_983.
- H2O [cytosol] + ATP [cytosol] + L-Cysteine [periplasm] -> Phosphate [cytosol] + H+ [cytosol] + L-Cysteine [cytosol] + ADP [cytosol]. L-cysteine uptake via ABC system (periplasm) (EC 3.6.3.21), no gene assigned.
- L-Cysteine [cytosol] -> L-Cysteine [periplasm]. L-cysteine export via facilitated transport, encoded by UMNK88_3231 or UMNK88_1960.
- H+ [periplasm] + Formate [periplasm] -> Formate [cytosol] + H+ [cytosol]. Formate transport via proton symport (uptake only, periplasm), encoded by UMNK88_1056 or UMNK88_3088.
- Formate [cytosol] -> Formate [periplasm]. Formate transport via diffusion (cytoplasm to periplasm), encoded by UMNK88_1056 or UMNK88_3088.
- H2O [cytosol] + Reduced glutathione [cytosol] + ATP [cytosol] -> Phosphate [cytosol] + H+ [cytosol] + ADP [cytosol] + Reduced glutathione [periplasm]. Glutathione export via ABC system (cytoplasm to periplasm), encoded by UMNK88_982 and UMNK88_983.
- H2O [cytosol] + Reduced glutathione [periplasm] + ATP [cytosol] -> Reduced glutathione [cytosol] + H+ [cytosol] + Phosphate [cytosol] + ADP [cytosol]. Reduced glutathione via ABC system (periplasm), encoded by UMNK88_870 and UMNK88_871 and UMNK88_872 and UMNK88_873.
- Lactose [cytosol] + H+ [periplasm] -> Lactose [periplasm] + H+ [cytosol]. Lactose transport via proton aniport (periplasm), encoded by UMNK88_2717 or UMNK88_69 or UMNK88_1949.
- H+ [periplasm] + Lactose [periplasm] <-> H+ [cytosol] + Lactose [cytosol]. Lactose transport via proton symport (periplasm), encoded by UMNK88_393.
- H+ [periplasm] + Melibiose [periplasm] -> H+ [cytosol] + Melibiose [cytosol]. Melibiose transport in via symport (periplasm), encoded by UMNK88_4984.
- Melibiose [cytosol] + H+ [periplasm] -> H+ [cytosol] + Melibiose [periplasm]. Melibiose transport in via antiport (periplasm), encoded by UMNK88_1949.
- H2O [cytosol] + Spermidine [periplasm] + ATP [cytosol] -> Phosphate [cytosol] + Spermidine [cytosol] + H+ [cytosol] + ADP [cytosol]. Spermidine transport via ABC system (periplasm) (EC 3.6.3.31), encoded by (UMNK88_1456 and UMNK88_1455 and UMNK88_1395 and UMNK88_1394) or (UMNK88_1843 and UMNK88_1844 and UMNK88_1845 and UMNK88_1846).
- Spermidine [cytosol] + H+ [periplasm] -> H+ [cytosol] + Spermidine [periplasm]. Spermidine transport out via proton antiport (periplasm), encoded by UMNK88_2058 and UMNK88_2059.
- H2O [cytosol] + ATP [cytosol] + L-Threonine [periplasm] -> L-Threonine [cytosol] + Phosphate [cytosol] + ADP [cytosol] + H+ [cytosol]. L-threonine transport via ABC system (periplasm), encoded by UMNK88_4223 and UMNK88_4224 and UMNK88_4226 and UMNK88_4230 and UMNK88_4225.
- H+ [periplasm] + L-Threonine [cytosol] -> L-Threonine [periplasm] + H+ [cytosol]. L-threonine efflux transport via proton antiport (periplasm), encoded by UMNK88_853 or UMNK88_4636.
- H+ [periplasm] + L-Threonine [periplasm] <-> H+ [cytosol] + L-Threonine [cytosol]. L-threonine reversible transport via proton symport (periplasm), encoded by UMNK88_3871.
- L-Threonine [periplasm] + Sodium [periplasm] -> Sodium [cytosol] + L-Threonine [cytosol]. L-threonine  via sodium symport (periplasm), encoded by UMNK88_3845.
- D-Arabinose [cytosol] + H+ [periplasm] -> D-Arabinose [periplasm] + H+ [cytosol]. D-arabinose transport via proton antiport (periplasm), encoded by UMNK88_1949.
- D-Arabinose [periplasm] + H+ [periplasm] <-> D-Arabinose [cytosol] + H+ [cytosol]. D-arabinose transport via proton symport (periplasm), encoded by UMNK88_3526.
- ATP [cytosol] + D-Arabinose [periplasm] + H2O [cytosol] -> Phosphate [cytosol] + D-Arabinose [cytosol] + ADP [cytosol] + H+ [cytosol]. D-arabinose transport via ABC system (periplasm), encoded by UMNK88_2371 and UMNK88_2370 and UMNK88_2369.

Subsystem: Transport, Inner Membrane